Streptomycin biosynthesis in Agarivorans gilvus
Subsystem of KBase model GCF_001420915.1, a genome-scale metabolic model of Agarivorans gilvus. It holds 7 reactions and 6 genes.
The model file names no subsystems; reactions are grouped by the subsystem or pathway that their identifiers have in BiGG, VMH, KEGG or MetaCyc, so a group may be only a fragment of its pathway.

reaction | equation | compartment | EC | gene rule | PMID
dTTP:alpha-D-glucose-1-phosphate thymidylyltransferase | Glucose-1-phosphate + TTP <-> PPi + dTDPglucose | cytosol | 2.7.7.24 | AR383_RS16005 and AR383_RS04675 | -
dTDPglucose 4,6-hydro-lyase | dTDPglucose -> H2O + dTDP-4-oxo-6-deoxy-D-glucose | cytosol | 4.2.1.46 | AR383_RS04975 | -
dTDP-4-dehydro-6-deoxy-D-glucose 3,5-epimerase | dTDP-4-oxo-6-deoxy-D-glucose -> dTDP-4-oxo-L-rhamnose | cytosol | 5.1.3.13 | - | -
dTDP-6-deoxy-L-mannose:NADP+ 4-oxidoreductase | NADPH + H+ + dTDP-4-oxo-L-rhamnose -> NADP + dTDP-rhamnose | cytosol | 1.1.1.133 | - | -
1D-myo-Inositol 3-phosphate phosphohydrolase | H2O + Inositol 3-phosphate -> Phosphate + L-Inositol | cytosol | 3.1.3.25 | AR383_RS20715 | -
myo-Inositol:NAD+ 2-oxidoreductase | NAD + L-Inositol <-> NADH + H+ + 2-Inosose | cytosol | 1.1.1.18 | AR383_RS05620 | -
ATP:D-glucose 6-phosphotransferase | ATP + D-Glucose <-> ADP + H+ + D-glucose-6-phosphate | cytosol | 2.7.1.1, 2.7.1.2 | AR383_RS01265 | -

Genes: AR383_RS04975, AR383_RS05620, AR383_RS16005, AR383_RS04675, AR383_RS20715, AR383_RS01265